A KEGG organism pathway
Organism: Hydrogenophaga sp. PBC (Prokaryotes > Bacteria > Betaproteobacteria > Hydrogenophaga)
Projected from a reference pathway through KEGG orthologs, so not all of it need apply to this organism.

## Reaction sequence 1 (genes listed for only part of it)
1) Sulfate <=> Adenylyl sulfate. ATP + Sulfate <=> Diphosphate + Adenylyl sulfate (R00529, EC 2.7.7.4). Catalysed by sulfate adenylyltransferase subunit 1: Q5W_12730; sulfate adenylyltransferase subunit 2: Q5W_12725.
2) Adenylyl sulfate => 3'-Phosphoadenylyl sulfate. Reaction R00509. No gene is listed for this step.
3) 3'-Phosphoadenylyl sulfate => Sulfite. Thioredoxin + 3'-Phosphoadenylyl sulfate <=> Thioredoxin disulfide + Sulfite + Adenosine 3',5'-bisphosphate (R02021, EC 1.8.4.8). Catalysed by phosphoadenosine phosphosulfate reductase: Q5W_12720.
4) Sulfite <=> Hydrogen sulfide. Hydrogen sulfide + 3 NADP+ + 3 H2O <=> Sulfite + 3 NADPH + 3 H+ (R00858, EC 1.8.1.2). Catalysed by sulfite reductase (NADPH) flavoprotein alpha-component: Q5W_08305; sulfite reductase (NADPH) hemoprotein beta-component: Q5W_12710.

## Reaction sequence 2 (genes listed for only part of it)
1) S,S-Dimethyl-beta-propiothetin => 3-(Methylthio)propanoate. Reaction R10333. No gene is listed for this step.
2) 3-(Methylthio)propanoate => 3-(Methylthio)propanoyl-CoA. ATP + 3-(Methylthio)propanoate + CoA <=> AMP + Diphosphate + 3-(Methylthio)propanoyl-CoA (R10820, EC 6.2.1.44). Catalysed by 3-(methylthio)propionyl---CoA ligase: Q5W_09330, Q5W_10155, Q5W_09140.
3) 3-(Methylthio)propanoyl-CoA => 3-(Methylthio)acryloyl-CoA. 3-(Methylthio)propanoyl-CoA + Acceptor <=> 3-(Methylthio)acryloyl-CoA + Reduced acceptor (R11130, EC 1.3.99.41). Catalysed by 3-(methylsulfanyl)propanoyl-CoA dehydrogenase: Q5W_05425, Q5W_17080.
4) 3-(Methylthio)acryloyl-CoA => Methanethiol + Acetaldehyde. 3-(Methylthio)acryloyl-CoA + 2 H2O <=> Acetaldehyde + Methanethiol + CoA + CO2 (R10936, EC 4.2.1.155). Catalysed by (methylthio)acryloyl-CoA hydratase: Q5W_08965.

## Further reactions
- L-Serine => O-Acetyl-L-serine. L-Serine + Acetyl-CoA <=> O-Acetyl-L-serine + CoA (R00586, EC 2.3.1.30). Catalysed by serine O-acetyltransferase: Q5W_13775.
- Thiosulfate => Sulfate. Thiosulfate + 5 H2O + 8 Ferricytochrome c <=> 2 Sulfate + 8 Ferrocytochrome c + 10 H+ (R10151). Catalysed by L-cysteine S-thiosulfotransferase: Q5W_03655; L-cysteine S-thiosulfotransferase: Q5W_03660, Q5W_23510; S-sulfosulfanyl-L-cysteine sulfohydrolase: Q5W_03665; sulfane dehydrogenase subunit SoxC: Q5W_03635; sulfur-oxidizing protein SoxY: Q5W_03645; sulfur-oxidizing protein SoxZ: Q5W_03650; S-disulfanyl-L-cysteine oxidoreductase SoxD: Q5W_03640.
- Hydrogen sulfide => Sulfur. Hydrogen sulfide + 2 Ferricytochrome c <=> Sulfur + 2 Ferrocytochrome c + 2 H+ (R09499, EC 1.8.2.3). Catalysed by sulfide dehydrogenase [flavocytochrome c] flavoprotein chain: Q5W_03625; cytochrome subunit of sulfide dehydrogenase: Q5W_03630.
- O-Succinyl-L-homoserine + Hydrogen sulfide => Succinate + L-Homocysteine. O-Succinyl-L-homoserine + Hydrogen sulfide <=> L-Homocysteine + Succinate (R01288, EC 2.5.1.-). Catalysed by O-succinylhomoserine sulfhydrylase: Q5W_03870.
- Sulfite => Sulfate. Sulfite + Quinone + H2O <=> Sulfate + Hydroquinone (R11487, EC 1.8.5.6). Catalysed by sulfite dehydrogenase (quinone) subunit SoeA: Q5W_20310; sulfite dehydrogenase (quinone) subunit SoeB: Q5W_20305; sulfite dehydrogenase (quinone) subunit SoeC: Q5W_20300.
- Thiosulfate => Sulfite. Thiosulfate + Cyanide ion <=> Sulfite + Thiocyanate (R01931, EC 2.8.1.1). Catalysed by thiosulfate/3-mercaptopyruvate sulfurtransferase: Q5W_07030, Q5W_05190, Q5W_21960.
- L-Homoserine => O-Succinyl-L-homoserine. Succinyl-CoA + L-Homoserine <=> CoA + O-Succinyl-L-homoserine (R01777, EC 2.3.1.46). Catalysed by homoserine O-acetyltransferase/O-succinyltransferase: Q5W_23150.

## Other genes on the map
- Q5W_21685: thiosulfate transporter subunit [K02048]
- Q5W_21675: sulfate transporter subunit [K23163]
- Q5W_21690: sulfate ABC transporter permease subunit CysT [K02046]
- Q5W_21695: sulfate ABC transporter permease subunit CysW [K02047]
- Q5W_21700: sulfate ABC transporter ATP-binding protein [K02045; EC 7.3.2.3]
- Q5W_24645: ABC transporter substrate-binding protein [K15553]
- Q5W_24635: ABC transporter permease [K15554]
- Q5W_24640: mannosyltransferase [K15555; EC 7.6.2.14]

Name of this pathway: Sulfur metabolism - Hydrogenophaga sp. PBC
KEGG pathway hyb00920
Class: Metabolism > Energy metabolism

## Modules complete in this genome
- Sulfur oxidation, SOX system, thiosulfate => sulfate (M00595)
- Sulfide oxidation, sulfide => sulfur (M00985)
